Fatty acid biosynthesis (even-chain) in Homo sapiens
Subsystem of blankName (saracardoso/Metabolic_Models), a genome-scale metabolic model of Homo sapiens. It holds 30 reactions and 6 genes.

reaction | equation | compartment | EC | gene rule | PMID
MAR02152 | acetyl-[ACP] + H+ + malonyl-[ACP] => [ACP] + acetoacetyl-[ACP] + CO2 | cytosol | 2.3.1.85, 2.3.1.179 | OXSM or FASN | 11750882, 4452359, 6137188, 7567999, 7834997, 8962082
MAR02153 | acetoacetyl-[ACP] + H+ + NADPH => (R)-3-hydroxybutanoyl-[ACP] + NADP+ | cytosol | 2.3.1.85, 2.3.1.86, 1.1.1.100 | FASN | 11750882, 4452359, 6137188, 7567999, 7834997, 8962082
MAR02154 | (R)-3-hydroxybutanoyl-[ACP] => but-2-enoyl-[ACP] + H2O | cytosol | 2.3.1.85, 4.2.1.59 | FASN | 6137188, 8962082
MAR02155 | but-2-enoyl-[ACP] + H+ + NADPH => butyryl-[ACP] + NADP+ | cytosol | 2.1.3.85, 1.3.1.39 | PECR or MECR or FASN | -
MAR02156 | butyryl-[ACP] + H+ + malonyl-[ACP] => [ACP] + 3-oxohexanoyl-[ACP] + CO2 | cytosol | 2.3.1.85, 2.3.1.41, 2.3.1.179 | OXSM or FASN | 11750882, 4452359, 6137188, 7567999, 7834997, 8962082
MAR02157 | 3-oxohexanoyl-[ACP] + H+ + NADPH => D-3-hydroxyhexanoyl-[ACP] + NADP+ | cytosol | 2.3.1.85, 2.3.1.86, 1.1.1.100 | FASN | 11750882, 4452359, 6137188, 7567999, 7834997, 8962082
MAR02158 | D-3-hydroxyhexanoyl-[ACP] => (2E)-hexenoyl-[ACP] + H2O | cytosol | 2.3.1.85, 4.2.1.59 | FASN | 7567999
MAR02159 | (2E)-hexenoyl-[ACP] + H+ + NADPH => hexanoyl-[ACP] + NADP+ | cytosol | 2.3.1.85, 1.3.1.39 | FASN | 7567999
MAR02160 | H+ + hexanoyl-[ACP] + malonyl-[ACP] => [ACP] + 3-oxooctanoyl-[ACP] + CO2 | cytosol | 2.3.1.85, 2.3.1.41, 2.3.1.179 | OXSM or FASN | 11750882, 4452359, 6137188, 7567999, 7834997, 8962082
MAR02161 | 3-oxooctanoyl-[ACP] + H+ + NADPH => (R)-3-hydroxyoctanoyl-[ACP] + NADP+ | cytosol | 2.3.1.85, 2.3.1.86, 1.1.1.100 | FASN | 11750882, 4452359, 6137188, 7567999, 7834997, 8962082
MAR02162 | (R)-3-hydroxyoctanoyl-[ACP] => (2E)-octenoyl-[ACP] + H2O | cytosol | 2.3.1.85, 4.2.1.59 | FASN | 7567999
MAR02163 | (2E)-octenoyl-[ACP] + H+ + NADPH => NADP+ + octanoyl-[ACP] | cytosol | 2.3.1.85, 1.3.1.39 | FASN | 7567999
MAR02164 | H+ + malonyl-[ACP] + octanoyl-[ACP] => [ACP] + 3-oxodecanoyl-[ACP] + CO2 | cytosol | 2.3.1.85, 2.3.1.41, 2.3.1.179 | OXSM or FASN | 11750882, 4452359, 6137188, 7567999, 7834997, 8962082
MAR02165 | 3-oxodecanoyl-[ACP] + H+ + NADPH => (R)-3-hydroxydecanoyl-[ACP] + NADP+ | cytosol | 2.3.1.85, 2.3.1.86, 1.1.1.100 | FASN | 11750882, 4452359, 6137188, 7567999, 7834997, 8962082
MAR02166 | (R)-3-hydroxydecanoyl-[ACP] => (2E)-decenoyl-[ACP] + H2O | cytosol | 2.3.1.85, 4.2.1.59 | FASN | 7567999
MAR02167 | (2E)-decenoyl-[ACP] + H+ + NADPH => decanoyl-[ACP] + NADP+ | cytosol | 2.3.1.85, 1.3.1.39 | FASN | 7567999
MAR02168 | decanoyl-[ACP] + H+ + malonyl-[ACP] => [ACP] + 3-oxododecanoyl-[ACP] + CO2 | cytosol | 2.3.1.85, 2.3.1.41, 2.3.1.179 | OXSM or FASN | 11750882, 4452359, 6137188, 7567999, 7834997, 8962082
MAR02169 | 3-oxododecanoyl-[ACP] + H+ + NADPH => D-3-hydroxydodecanoyl-[ACP] + NADP+ | cytosol | 2.3.1.85, 2.3.1.86, 1.1.1.100 | FASN | 11750882, 4452359, 6137188, 7567999, 7834997, 8962082
MAR02170 | D-3-hydroxydodecanoyl-[ACP] => (2E)-dodecenoyl-[ACP] + H2O | cytosol | 2.3.1.85, 4.2.1.59 | FASN | 7567999
MAR02171 | (2E)-dodecenoyl-[ACP] + H+ + NADPH => dodecanoyl-[ACP] + NADP+ | cytosol | 2.3.1.85, 1.3.1.39 | FASN | 7567999
MAR02173 | dodecanoyl-[ACP] + H+ + malonyl-[ACP] => [ACP] + 3-oxotetradecanoyl-[ACP] + CO2 | cytosol | 2.3.1.85, 2.3.1.41, 2.3.1.179 | OXSM or FASN | 11750882, 4452359, 6137188, 7567999, 7834997, 8962082
MAR02174 | 3-oxotetradecanoyl-[ACP] + H+ + NADPH => HMA + NADP+ | cytosol | 2.3.1.85, 2.3.1.86, 1.1.1.100 | FASN | 11750882, 4452359, 6137188, 7567999, 7834997, 8962082
MAR02175 | HMA => (2E)-tetradecenoyl-[ACP] + H2O | cytosol | 2.3.1.85, 4.2.1.59 | FASN | 7567999
MAR02176 | (2E)-tetradecenoyl-[ACP] + H+ + NADPH => NADP+ + tetradecanoyl-[ACP] | cytosol | 2.3.1.85, 1.3.1.39 | FASN | 7567999
MAR02178 | H+ + malonyl-[ACP] + tetradecanoyl-[ACP] => [ACP] + 3-oxohexadecanoyl-[ACP] + CO2 | cytosol | 2.3.1.85, 2.3.1.41, 2.3.1.179 | OXSM or FASN | 11750882, 4452359, 6137188, 7567999, 7834997, 8962082
MAR02179 | 3-oxohexadecanoyl-[ACP] + H+ + NADPH => (R)-3-hydroxypalmitoyl-[ACP] + NADP+ | cytosol | 2.3.1.85, 2.3.1.86, 1.1.1.100 | FASN | 11750882, 4452359, 6137188, 7567999, 7834997, 8962082
MAR02180 | (R)-3-hydroxypalmitoyl-[ACP] => (2E)-hexadecenoyl-[ACP] + H2O | cytosol | 2.3.1.85, 4.2.1.59 | FASN | 7567999
MAR02181 | (2E)-hexadecenoyl-[ACP] + H+ + NADPH => hexadecanoyl-[ACP] + NADP+ | cytosol | 2.3.1.85, 1.3.1.39 | FASN | 7567999
MAR04156 | acetyl-CoA + ATP + HCO3- => ADP + H+ + malonyl-CoA + Pi | cytosol | 6.4.1.2 | ACACB or ACACA | 7732023, 16854592, 18455495, 10677481, 16721829, 17126822, 235695, 24055, 6116153, 6116159, 6116163, 6138355, 7732023, 9099716
MAR04295 | acetyl-CoA + ATP + HCO3- => ADP + H+ + malonyl-CoA + Pi | mitochondria | 6.4.1.2 | ACACB | 10677481, 16721829, 17126822, 235695, 24055, 6116153, 6116159, 6116163, 6138355, 7732023, 9099716

Genes: OXSM, FASN, PECR, MECR, ACACB, ACACA